output_orthofinder_from_HS (PaulineGHG/aucomana): purine ribonucleosides degradation
Organism: an organism or community that the file does not name
6 reactions and 3 genes.

1. adenosine deaminase
   adenosine + H+ + H2O => inosine + ammonium  (cytosol)
   Genes: EC042_1791

2. purine nucleoside phosphorylase
   inosine + phosphate <=> hypoxanthine + α-D-ribose-1-phosphate  (cytosol)
   Genes: EC042_4881

3. purine nucleoside phosphorylase
   adenosine + phosphate <=> adenine + α-D-ribose-1-phosphate  (cytosol)
   Genes: EC042_4881

4. phosphopentomutase
   α-D-ribose-1-phosphate <=> D-ribose 5-phosphate  (cytosol)
   Genes: EC042_4880

5. purine nucleoside phosphorylase
   guanosine + phosphate <=> guanine + α-D-ribose-1-phosphate  (cytosol)
   Genes: EC042_4881

6. purine nucleoside phosphorylase
   xanthosine + phosphate => xanthine + α-D-ribose-1-phosphate  (cytosol)
   Genes: EC042_4881